MetaCyc:photorespiration I in an organism or community that the file does not name
Subsystem of Model Exported from COBRA Toolbox (emilpaulitz/PCM), a genome-scale metabolic model of an organism or community that the file does not name. It holds 4 reactions and 7 genes.

1. RuBisCO, EC 4.1.1.39
   O2, oxygen + Ribulose 1,5-bisphosphate + 3 rubisco carboxylation/oxygenation constraint => 2 H+, proton + 3-Phosphoglycerate + 2-Phosphoglycolate  (chloroplast)
   Genes: (ATBur_0_1G59650 and AtCg00490) or (ATBur_0_5G38070 and AtCg00490) or (ATBur_0_5G38080 and AtCg00490) or (ATBur_0_5G38090 and AtCg00490)
   Rhea 36631, 36632; KEGG R03140; MetaNetX MNXR191183

2. 2-phosphoglycolate phosphohydrolase, EC 3.1.3.18
   H2O, water + 2-Phosphoglycolate => Orthophosphate + Glycolate  (chloroplast)
   Genes: ATBur_0_5G36720
   Rhea 14369, 14370; KEGG R01334; MetaNetX MNXR102543

3. D-glycerate:NAD+ 2-oxidoreductase, EC 1.1.1.26, 1.1.1.29, 1.1.1.81
   NADH + Hydroxypyruvate => NAD+ + Glycerate  (chloroplast)
   Rhea 17905, 17906; KEGG R01388; MetaNetX MNXR100325
   Note: Imported from aragem model, gpr from Uniprot

4. GCEA kinase, EC 2.7.1.31
   Adenosine 5-triphosphate + Glycerate => Adenosine 5-diphosphate + H+, proton + 3-Phosphoglycerate  (chloroplast)
   Genes: ATBur_0_1G72230
   Rhea 23516, 23517; KEGG R01514; MetaNetX MNXR100328